One subsystem of KBase model GCF_000203835.1, a genome-scale metabolic model of Streptomyces coelicolor A3(2): 7 reactions and 26 genes.
The model file names no subsystems; reactions are grouped by the subsystem or pathway that their identifiers have in BiGG, VMH, KEGG or MetaCyc, so a group may be only a fragment of its pathway.

1. (S)-3-Hydroxybutanoyl-CoA:NAD+ oxidoreductase, EC 1.1.1.211, 1.1.1.35
   NAD + (S)-3-Hydroxybutyryl-CoA <=> NADH + H+ + Acetoacetyl-CoA  (cytosol)
   Genes: SCO1591 and SCO6026 and SCO6732 and SCO6789 and SCO0984 and SCO5072 and SCO6297 and SCO5385 and SCO6475
   KEGG R01975

2. Acetyl-CoA:acetyl-CoA C-acetyltransferase, EC 2.3.1.9
   2 Acetyl-CoA <=> CoA + Acetoacetyl-CoA  (cytosol)
   Genes: (SCO6731 and SCO3079 and SCO4502 and SCO1324 and SCO6788 and SCO5399 and SCO6027) or (SCO6701 and SCO6731 and SCO3079 and SCO4502 and SCO1324 and SCO6788 and SCO5399 and SCO6967)
   KEGG R00238

3. acyl-CoA dehydrogenase (octanoyl-CoA)
   NADH + H+ + (2E)-Octenoyl-CoA => NAD + Octanoyl-CoA  (cytosol)
   Genes: SCO6791

4. acyl-CoA dehydrogenase (tetradecanoyl-CoA)
   NADH + H+ + (2E)-Tetradecenoyl-CoA => NAD + Myristoyl-CoA  (cytosol)
   Genes: SCO6791

5. (S)-3-Hydroxybutanoyl-CoA 3-epimerase, EC 5.1.2.3
   (S)-3-Hydroxybutyryl-CoA <=> (R)-3-Hydroxybutanoyl-CoA  (cytosol)
   Genes: SCO6732 and SCO6026 and SCO6789
   KEGG R03276

6. (S)-3-Hydroxybutanoyl-CoA hydro-lyase, EC 4.2.1.-, 4.2.1.17, 4.2.1.55
   (S)-3-Hydroxybutyryl-CoA <=> H2O + Crotonyl-CoA  (cytosol)
   Genes: SCO6026 and SCO5459 and SCO6748 and SCO0364 and SCO5979 and SCO1838 and SCO5144
   KEGG R03026

7. Butanoyl-CoA:oxygen 2-oxidoreductase, EC 1.3.3.6, 1.3.8.1, 1.3.99.-
   Crotonyl-CoA + FADH2 => FAD + H+ + Butyryl-CoA  (cytosol)
   Genes: SCO2779
   KEGG R01175

Genes: SCO1591, SCO6026, SCO6732, SCO6789, SCO0984, SCO5072, SCO6297, SCO5385, SCO6475, SCO6731, SCO3079, SCO4502, SCO1324, SCO6788, SCO5399, SCO6027, SCO6701, SCO6967, SCO6791, SCO2779, SCO5459, SCO6748, SCO0364, SCO5979, SCO1838, SCO5144

Subsystem: Fatty Acid Degradation